One subsystem of P. pastoris model iMT1026 v3 (Ampholyt/ppa-yli-comparison), a genome-scale metabolic model of Komagataella phaffii GS115: 19 reactions and 11 genes.

- 2 H+ + 5-Formiminotetrahydrofolate <=> Ammonium + 5,10-Methenyltetrahydrofolate in the cytosol. formimidoyltransferase cyclodeaminase (EC 4.3.1.4), no gene assigned.
- H2O + Allantoin <=> H+ + Allantoate in the cytosol. allantoinase, reversible reaction (EC 3.5.2.5), encoded by PAS_chr1-3_0023.
- H2O + Allantoate <=> (-)-Ureidoglycolate + Urea in the cytosol. Allantoate amidinohydrolase, reversible (EC 3.5.3.4), encoded by PAS_chr2-1_0749.
- H2O + 2 H+ + (-)-Ureidoglycolate <=> CO2 + 2 Ammonium + Glyoxylate in the cytosol. Ureidoglycolate hydrolase (EC 3.5.3.19), encoded by PAS_chr2-1_0292.
- ATP + 5-Phospho-alpha-D-ribose 1-diphosphate => Diphosphate + 1-(5-Phosphoribosyl)-ATP in the cytosol. ATP phosphoribosyltransferase (EC 2.4.2.17), encoded by PAS_chr1-4_0234.
- H2O + 1-(5-Phosphoribosyl)-ATP => Diphosphate + H+ + 1-(5-Phosphoribosyl)-AMP in the cytosol. phosphoribosyl-ATP pyrophosphatase (EC 3.6.1.31), encoded by PAS_chr1-4_0160.
- H2O + 1-(5-Phosphoribosyl)-AMP => 1-(5-Phosphoribosyl)-5-[(5-phosphoribosylamino)methylideneamino]imidazole-4-carboxamide in the cytosol. phosphoribosyl-AMP cyclohydrolase (EC 3.5.4.19), encoded by PAS_chr1-4_0160.
- 1-(5-Phosphoribosyl)-5-[(5-phosphoribosylamino)methylideneamino]imidazole-4-carboxamide => 5-[(5-phospho-1-deoxyribulos-1-ylamino)methylideneamino]-1-(5-phosphoribosyl)imidazole-4-carboxamide in the cytosol. 1-(5-phosphoribosyl)-5-[(5-phosphoribosylamino)methylideneamino)imidazole-4-carboxamide isomerase (irreversible) (EC 5.3.1.16), encoded by PAS_chr4_0343.
- L-Glutamine + 5-[(5-phospho-1-deoxyribulos-1-ylamino)methylideneamino]-1-(5-phosphoribosyl)imidazole-4-carboxamide => H+ + L-Glutamate + D-erythro-1-(Imidazol-4-yl)glycerol 3-phosphate + 5-Amino-1-(5-Phospho-D-ribosyl)imidazole-4-carboxamide in the cytosol. Imidazole-glycerol-3-phosphate synthase (EC 2.4.2.-), encoded by PAS_chr4_0703.
- D-erythro-1-(Imidazol-4-yl)glycerol 3-phosphate => H2O + 3-(Imidazol-4-yl)-2-oxopropyl phosphate in the cytosol. imidazoleglycerol-phosphate dehydratase (EC 4.2.1.19), encoded by PAS_chr3_0788.
- L-Glutamate + 3-(Imidazol-4-yl)-2-oxopropyl phosphate => 2-Oxoglutarate + L-Histidinol phosphate in the cytosol. histidinol-phosphate transaminase (EC 2.6.1.9), encoded by PAS_chr2-1_0684.
- H2O + L-Histidinol phosphate => Phosphate + L-Histidinol in the cytosol. histidinol-phosphatase (EC 3.1.3.15), encoded by PAS_chr1-1_0397.
- NAD+ + L-Histidinol => H+ + NADH + L-Histidinal in the cytosol. histidinol dehydrogenase (step 1) (EC 1.1.1.23), encoded by PAS_chr1-4_0160.
- H2O + NAD+ + L-Histidinal => 2 H+ + NADH + L-Histidine in the cytosol. histidinol dehydrogenase (step 2) (EC 1.1.1.23), encoded by PAS_chr1-4_0160.
- S-Adenosyl-L-methionine + L-Histidine => H+ + S-Adenosyl-L-homocysteine + N(pai)-Methyl-L-histidine in the cytosol. hnRNP arginine N-methyltransferase (EC 2.1.1.-), encoded by PAS_chr1-3_0033.
- L-Histidine => Ammonium + Urocanate in the cytosol. histidase (EC 4.3.1.3), no gene assigned.
- H2O + Urocanate => 4-Imidazolone-5-propanoate in the cytosol. urocanase (EC 4.2.1.49), no gene assigned.
- H2O + 4-Imidazolone-5-propanoate => N-Formimino-L-glutamate in the cytosol. imidazolonepropionase (EC 3.5.2.7), no gene assigned.
- L-Glutamate + 5-Formiminotetrahydrofolate <=> Tetrahydrofolate + N-Formimino-L-glutamate in the cytosol. Glutamate formimidoyltransferase (EC 2.1.2.5), no gene assigned.

Genes: PAS_chr1-3_0033, PAS_chr1-4_0160, PAS_chr2-1_0749, PAS_chr1-3_0023, PAS_chr1-4_0234, PAS_chr1-1_0397, PAS_chr2-1_0684, PAS_chr4_0703, PAS_chr3_0788, PAS_chr4_0343, PAS_chr2-1_0292

Subsystem: Histidine Metabolism